# Fatty acid metabolism - Staphylococcus aureus M1 (MRSA)
KEGG pathway saum01212
Organism: Staphylococcus aureus M1 (MRSA) (Prokaryotes > Bacteria > Bacilli > Staphylococcus)
Genes are placed on KEGG's reference pathway by orthology. The organism may not use every step.
Class: Pathway map

Fatty acid biosynthesis, elongation (module M00083, complete in this genome)
1. Acetyl-[acyl-carrier protein] + Malonyl-[acyl-carrier protein] => Acetoacetyl-[acp]. Acetyl-[acyl-carrier protein] + Malonyl-[acyl-carrier protein] <=> Acetoacetyl-[acp] + CO2 + Acyl-carrier protein (R04355, EC 2.3.1.179). Catalysed by 3-oxoacyl-[acyl-carrier-protein] synthase II: BN843_8880.
2. Acetoacetyl-[acp] => (3R)-3-Hydroxybutanoyl-[acyl-carrier protein]. (3R)-3-Hydroxybutanoyl-[acyl-carrier protein] + NADP+ <=> Acetoacetyl-[acp] + NADPH + H+ (R04533, EC 1.1.1.100). Catalysed by 3-oxoacyl-[acyl-carrier protein] reductase: BN843_11390, BN843_11880.
3. (3R)-3-Hydroxybutanoyl-[acyl-carrier protein] => But-2-enoyl-[acyl-carrier protein]. (3R)-3-Hydroxybutanoyl-[acyl-carrier protein] <=> But-2-enoyl-[acyl-carrier protein] + H2O (R04428, EC 4.2.1.59). Catalysed by 3-hydroxyacyl-[acyl-carrier-protein] dehydratase: BN843_21360.
4. But-2-enoyl-[acyl-carrier protein] => Butyryl-[acp]. Butyryl-[acp] + NAD+ <=> But-2-enoyl-[acyl-carrier protein] + NADH + H+ (R04429, EC 1.3.1.9). Catalysed by enoyl-[acyl-carrier protein] reductase I: BN843_9150. Alternatively: Butyryl-[acp] + NADP+ <=> But-2-enoyl-[acyl-carrier protein] + NADPH + H+ (R04430, EC 1.3.1.10). Catalysed by enoyl-[acyl-carrier protein] reductase I: BN843_9150.
5. Butyryl-[acp] + Malonyl-[acyl-carrier protein] => 3-Oxohexanoyl-[acp]. Butyryl-[acp] + Malonyl-[acyl-carrier protein] <=> 3-Oxohexanoyl-[acp] + CO2 + Acyl-carrier protein (R04952, EC 2.3.1.179). Catalysed by 3-oxoacyl-[acyl-carrier-protein] synthase II: BN843_8880.
6. 3-Oxohexanoyl-[acp] => (3R)-3-Hydroxyhexanoyl-[acyl-carrier protein]. (3R)-3-Hydroxyhexanoyl-[acyl-carrier protein] + NADP+ <=> 3-Oxohexanoyl-[acp] + NADPH + H+ (R04953, EC 1.1.1.100). Catalysed by 3-oxoacyl-[acyl-carrier protein] reductase: BN843_11390, BN843_11880.
7. (3R)-3-Hydroxyhexanoyl-[acyl-carrier protein] => trans-Hex-2-enoyl-[acp]. (3R)-3-Hydroxyhexanoyl-[acyl-carrier protein] <=> trans-Hex-2-enoyl-[acp] + H2O (R04954, EC 4.2.1.59). Catalysed by 3-hydroxyacyl-[acyl-carrier-protein] dehydratase: BN843_21360.
8. trans-Hex-2-enoyl-[acp] => Hexanoyl-[acp]. Hexanoyl-[acp] + NAD+ <=> trans-Hex-2-enoyl-[acp] + NADH + H+ (R04955, EC 1.3.1.9). Catalysed by enoyl-[acyl-carrier protein] reductase I: BN843_9150. Alternatively: Hexanoyl-[acp] + NADP+ <=> trans-Hex-2-enoyl-[acp] + NADPH + H+ (R04956, EC 1.3.1.10). Catalysed by enoyl-[acyl-carrier protein] reductase I: BN843_9150.
9. Hexanoyl-[acp] + Malonyl-[acyl-carrier protein] => 3-Oxooctanoyl-[acp]. Hexanoyl-[acp] + Malonyl-[acyl-carrier protein] <=> 3-Oxooctanoyl-[acp] + CO2 + Acyl-carrier protein (R04957, EC 2.3.1.179). Catalysed by 3-oxoacyl-[acyl-carrier-protein] synthase II: BN843_8880.
10. 3-Oxooctanoyl-[acp] => (3R)-3-Hydroxyoctanoyl-[acyl-carrier protein]. (3R)-3-Hydroxyoctanoyl-[acyl-carrier protein] + NADP+ <=> 3-Oxooctanoyl-[acp] + NADPH + H+ (R04536, EC 1.1.1.100). Catalysed by 3-oxoacyl-[acyl-carrier protein] reductase: BN843_11390, BN843_11880.
11. (3R)-3-Hydroxyoctanoyl-[acyl-carrier protein] => trans-Oct-2-enoyl-[acp]. (3R)-3-Hydroxyoctanoyl-[acyl-carrier protein] <=> trans-Oct-2-enoyl-[acp] + H2O (R04537, EC 4.2.1.59). Catalysed by 3-hydroxyacyl-[acyl-carrier-protein] dehydratase: BN843_21360.
12. trans-Oct-2-enoyl-[acp] => Octanoyl-[acp]. Octanoyl-[acp] + NAD+ <=> trans-Oct-2-enoyl-[acp] + NADH + H+ (R04958, EC 1.3.1.9). Catalysed by enoyl-[acyl-carrier protein] reductase I: BN843_9150. Alternatively: Octanoyl-[acp] + NADP+ <=> trans-Oct-2-enoyl-[acp] + NADPH + H+ (R04959, EC 1.3.1.10). Catalysed by enoyl-[acyl-carrier protein] reductase I: BN843_9150.
13. Octanoyl-[acp] + Malonyl-[acyl-carrier protein] => 3-Oxodecanoyl-[acp]. Octanoyl-[acp] + Malonyl-[acyl-carrier protein] <=> 3-Oxodecanoyl-[acp] + CO2 + Acyl-carrier protein (R04960, EC 2.3.1.179). Catalysed by 3-oxoacyl-[acyl-carrier-protein] synthase II: BN843_8880.
14. 3-Oxodecanoyl-[acp] => (3R)-3-Hydroxydecanoyl-[acyl-carrier protein]. (3R)-3-Hydroxydecanoyl-[acyl-carrier protein] + NADP+ <=> 3-Oxodecanoyl-[acp] + NADPH (R04534, EC 1.1.1.100). Catalysed by 3-oxoacyl-[acyl-carrier protein] reductase: BN843_11390, BN843_11880.
15. (3R)-3-Hydroxydecanoyl-[acyl-carrier protein] => trans-Dec-2-enoyl-[acp]. (3R)-3-Hydroxydecanoyl-[acyl-carrier protein] <=> trans-Dec-2-enoyl-[acp] + H2O (R04535, EC 4.2.1.59). Catalysed by 3-hydroxyacyl-[acyl-carrier-protein] dehydratase: BN843_21360.
16. trans-Dec-2-enoyl-[acp] => Decanoyl-[acp]. Decanoyl-[acp] + NAD+ <=> trans-Dec-2-enoyl-[acp] + NADH + H+ (R04961, EC 1.3.1.9). Catalysed by enoyl-[acyl-carrier protein] reductase I: BN843_9150. Alternatively: Decanoyl-[acp] + NADP+ <=> trans-Dec-2-enoyl-[acp] + NADPH + H+ (R04962, EC 1.3.1.10). Catalysed by enoyl-[acyl-carrier protein] reductase I: BN843_9150.
17. Decanoyl-[acp] + Malonyl-[acyl-carrier protein] => 3-Oxododecanoyl-[acp]. Decanoyl-[acp] + Malonyl-[acyl-carrier protein] <=> 3-Oxododecanoyl-[acp] + CO2 + Acyl-carrier protein (R04963, EC 2.3.1.179). Catalysed by 3-oxoacyl-[acyl-carrier-protein] synthase II: BN843_8880.
18. 3-Oxododecanoyl-[acp] => (3R)-3-Hydroxydodecanoyl-[acyl-carrier protein]. (3R)-3-Hydroxydodecanoyl-[acyl-carrier protein] + NADP+ <=> 3-Oxododecanoyl-[acp] + NADPH + H+ (R04964, EC 1.1.1.100). Catalysed by 3-oxoacyl-[acyl-carrier protein] reductase: BN843_11390, BN843_11880.
19. (3R)-3-Hydroxydodecanoyl-[acyl-carrier protein] => trans-Dodec-2-enoyl-[acp]. (3R)-3-Hydroxydodecanoyl-[acyl-carrier protein] <=> trans-Dodec-2-enoyl-[acp] + H2O (R04965, EC 4.2.1.59). Catalysed by 3-hydroxyacyl-[acyl-carrier-protein] dehydratase: BN843_21360.
20. trans-Dodec-2-enoyl-[acp] => Dodecanoyl-[acyl-carrier protein]. Dodecanoyl-[acyl-carrier protein] + NAD+ <=> trans-Dodec-2-enoyl-[acp] + NADH + H+ (R04724, EC 1.3.1.9). Catalysed by enoyl-[acyl-carrier protein] reductase I: BN843_9150. Alternatively: Dodecanoyl-[acyl-carrier protein] + NADP+ <=> trans-Dodec-2-enoyl-[acp] + NADPH + H+ (R04725, EC 1.3.1.10). Catalysed by enoyl-[acyl-carrier protein] reductase I: BN843_9150.
21. Dodecanoyl-[acyl-carrier protein] + Malonyl-[acyl-carrier protein] => 3-Oxotetradecanoyl-[acp]. Dodecanoyl-[acyl-carrier protein] + Malonyl-[acyl-carrier protein] <=> 3-Oxotetradecanoyl-[acp] + CO2 + Acyl-carrier protein (R04726, EC 2.3.1.179). Catalysed by 3-oxoacyl-[acyl-carrier-protein] synthase II: BN843_8880.
22. 3-Oxotetradecanoyl-[acp] => (3R)-3-Hydroxytetradecanoyl-[acyl-carrier protein]. (3R)-3-Hydroxytetradecanoyl-[acyl-carrier protein] + NADP+ <=> 3-Oxotetradecanoyl-[acp] + NADPH + H+ (R04566, EC 1.1.1.100). Catalysed by 3-oxoacyl-[acyl-carrier protein] reductase: BN843_11390, BN843_11880.
23. (3R)-3-Hydroxytetradecanoyl-[acyl-carrier protein] => trans-Tetradec-2-enoyl-[acp]. (3R)-3-Hydroxytetradecanoyl-[acyl-carrier protein] <=> trans-Tetradec-2-enoyl-[acp] + H2O (R04568, EC 4.2.1.59). Catalysed by 3-hydroxyacyl-[acyl-carrier-protein] dehydratase: BN843_21360.
24. trans-Tetradec-2-enoyl-[acp] => Tetradecanoyl-[acp]. Tetradecanoyl-[acp] + NAD+ <=> trans-Tetradec-2-enoyl-[acp] + NADH + H+ (R04966, EC 1.3.1.9). Catalysed by enoyl-[acyl-carrier protein] reductase I: BN843_9150. Alternatively: Tetradecanoyl-[acp] + NADP+ <=> trans-Tetradec-2-enoyl-[acp] + NADPH + H+ (R04967, EC 1.3.1.10). Catalysed by enoyl-[acyl-carrier protein] reductase I: BN843_9150.
25. Tetradecanoyl-[acp] + Malonyl-[acyl-carrier protein] => 3-Oxohexadecanoyl-[acp]. Tetradecanoyl-[acp] + Malonyl-[acyl-carrier protein] <=> 3-Oxohexadecanoyl-[acp] + CO2 + Acyl-carrier protein (R04968, EC 2.3.1.179). Catalysed by 3-oxoacyl-[acyl-carrier-protein] synthase II: BN843_8880.
26. 3-Oxohexadecanoyl-[acp] => (3R)-3-Hydroxypalmitoyl-[acyl-carrier protein]. (3R)-3-Hydroxypalmitoyl-[acyl-carrier protein] + NADP+ <=> 3-Oxohexadecanoyl-[acp] + NADPH + H+ (R04543, EC 1.1.1.100). Catalysed by 3-oxoacyl-[acyl-carrier protein] reductase: BN843_11390, BN843_11880.
27. (3R)-3-Hydroxypalmitoyl-[acyl-carrier protein] => trans-Hexadec-2-enoyl-[acp]. (3R)-3-Hydroxypalmitoyl-[acyl-carrier protein] <=> trans-Hexadec-2-enoyl-[acp] + H2O (R04544, EC 4.2.1.59). Catalysed by 3-hydroxyacyl-[acyl-carrier-protein] dehydratase: BN843_21360.
28. trans-Hexadec-2-enoyl-[acp] => Hexadecanoyl-[acp]. Hexadecanoyl-[acp] + NAD+ <=> trans-Hexadec-2-enoyl-[acp] + NADH + H+ (R04969, EC 1.3.1.9). Catalysed by enoyl-[acyl-carrier protein] reductase I: BN843_9150. Alternatively: Hexadecanoyl-[acp] + NADP+ <=> trans-Hexadec-2-enoyl-[acp] + NADPH + H+ (R04970, EC 1.3.1.10). Catalysed by enoyl-[acyl-carrier protein] reductase I: BN843_9150.

Fatty acid biosynthesis, initiation (module M00082, complete in this genome)
1. Acetyl-CoA => Malonyl-CoA. ATP + Acetyl-CoA + HCO3- <=> ADP + Orthophosphate + Malonyl-CoA (R00742, EC 6.4.1.2). Catalysed by acetyl-CoA carboxylase, biotin carboxylase subunit: BN843_15320, BN843_16080; acetyl-CoA carboxylase carboxyl transferase subunit alpha: BN843_17030; acetyl-CoA carboxylase carboxyl transferase subunit beta: BN843_17040; acetyl-CoA carboxylase biotin carboxyl carrier protein: BN843_15330, BN843_16090.
2. Malonyl-CoA => Malonyl-[acyl-carrier protein]. Malonyl-CoA + Acyl-carrier protein <=> CoA + Malonyl-[acyl-carrier protein] (R01626, EC 2.3.1.39). Catalysed by [acyl-carrier-protein] S-malonyltransferase: BN843_11380.
3. From the substrate of step 1: Acetyl-CoA => Acetyl-[acyl-carrier protein]. Reaction R01624. No gene is listed for this step.
4. Acetyl-[acyl-carrier protein] + Malonyl-[acyl-carrier protein] => Acetoacetyl-[acp]. Reaction R04355 (BN843_8880), as in step 1 of module M00083.
* Alternative to steps 3-4: Acetyl-CoA + Malonyl-[acyl-carrier protein] => Acetoacetyl-[acp]. Acetyl-CoA + Malonyl-[acyl-carrier protein] <=> Acetoacetyl-[acp] + CoA + CO2 (R10707, EC 2.3.1.180). Catalysed by 3-oxoacyl-[acyl-carrier-protein] synthase III: BN843_8870.

Further reactions
* (S)-3-Hydroxyhexadecanoyl-CoA <=> 3-Oxopalmitoyl-CoA. (S)-3-Hydroxyhexadecanoyl-CoA + NAD+ <=> 3-Oxopalmitoyl-CoA + NADH + H+ (R04737, EC 1.1.1.35). Catalysed by 3-hydroxyacyl-CoA dehydrogenase: BN843_2300.
* 3-Oxopalmitoyl-CoA <=> Tetradecanoyl-CoA + Acetyl-CoA. Tetradecanoyl-CoA + Acetyl-CoA <=> CoA + 3-Oxopalmitoyl-CoA (R03991, EC 2.3.1.16). Catalysed by acetyl-CoA acyltransferase: BN843_2290.
* (S)-3-Hydroxytetradecanoyl-CoA <=> 3-Oxotetradecanoyl-CoA. (S)-3-Hydroxytetradecanoyl-CoA + NAD+ <=> 3-Oxotetradecanoyl-CoA + NADH (R04739, EC 1.1.1.35). Catalysed by 3-hydroxyacyl-CoA dehydrogenase: BN843_2300.
* 3-Oxotetradecanoyl-CoA <=> Lauroyl-CoA + Acetyl-CoA. Lauroyl-CoA + Acetyl-CoA <=> CoA + 3-Oxotetradecanoyl-CoA (R03858, EC 2.3.1.16). Catalysed by acetyl-CoA acyltransferase: BN843_2290.
* (S)-3-Hydroxydodecanoyl-CoA <=> 3-Oxododecanoyl-CoA. (S)-3-Hydroxydodecanoyl-CoA + NAD+ <=> 3-Oxododecanoyl-CoA + NADH + H+ (R04741, EC 1.1.1.35). Catalysed by 3-hydroxyacyl-CoA dehydrogenase: BN843_2300.
* 3-Oxododecanoyl-CoA <=> Decanoyl-CoA + Acetyl-CoA. Decanoyl-CoA + Acetyl-CoA <=> CoA + 3-Oxododecanoyl-CoA (R04742, EC 2.3.1.16). Catalysed by acetyl-CoA acyltransferase: BN843_2290.
* (S)-Hydroxydecanoyl-CoA <=> 3-Oxodecanoyl-CoA. (S)-Hydroxydecanoyl-CoA + NAD+ <=> 3-Oxodecanoyl-CoA + NADH + H+ (R04743, EC 1.1.1.35). Catalysed by 3-hydroxyacyl-CoA dehydrogenase: BN843_2300.
* 3-Oxodecanoyl-CoA <=> Octanoyl-CoA + Acetyl-CoA. Octanoyl-CoA + Acetyl-CoA <=> CoA + 3-Oxodecanoyl-CoA (R03778, EC 2.3.1.16). Catalysed by acetyl-CoA acyltransferase: BN843_2290.
* (S)-3-Hydroxyoctanoyl-CoA <=> 3-Oxooctanoyl-CoA. (S)-3-Hydroxyoctanoyl-CoA + NAD+ <=> 3-Oxooctanoyl-CoA + NADH + H+ (R04745, EC 1.1.1.35). Catalysed by 3-hydroxyacyl-CoA dehydrogenase: BN843_2300.
* 3-Oxooctanoyl-CoA <=> Hexanoyl-CoA + Acetyl-CoA. Hexanoyl-CoA + Acetyl-CoA <=> CoA + 3-Oxooctanoyl-CoA (R04747, EC 2.3.1.16). Catalysed by acetyl-CoA acyltransferase: BN843_2290.
* (S)-Hydroxyhexanoyl-CoA <=> 3-Oxohexanoyl-CoA. (S)-Hydroxyhexanoyl-CoA + NAD+ <=> 3-Oxohexanoyl-CoA + NADH + H+ (R04748, EC 1.1.1.35). Catalysed by 3-hydroxyacyl-CoA dehydrogenase: BN843_2300.
* 3-Oxohexanoyl-CoA <=> Butanoyl-CoA + Acetyl-CoA. Acetyl-CoA + Butanoyl-CoA <=> CoA + 3-Oxohexanoyl-CoA (R01177, EC 2.3.1.16, 2.3.1.9). Catalysed by acetyl-CoA C-acetyltransferase: BN843_3600, BN843_5690; acetyl-CoA acyltransferase: BN843_2290.
* (S)-3-Hydroxybutanoyl-CoA <=> Acetoacetyl-CoA. (S)-3-Hydroxybutanoyl-CoA + NAD+ <=> Acetoacetyl-CoA + NADH + H+ (R01975, EC 1.1.1.35). Catalysed by 3-hydroxyacyl-CoA dehydrogenase: BN843_2300.
* Acetoacetyl-CoA <=> Acetyl-CoA. 2 Acetyl-CoA <=> CoA + Acetoacetyl-CoA (R00238, EC 2.3.1.16, 2.3.1.9). Catalysed by acetyl-CoA C-acetyltransferase: BN843_3600, BN843_5690; acetyl-CoA acyltransferase: BN843_2290.
* Hexadecanoic acid => Palmitoyl-CoA. ATP + Hexadecanoic acid + CoA <=> AMP + Palmitoyl-CoA + Diphosphate (R01280, EC 6.2.1.3). Catalysed by long-chain-fatty-acid---CoA ligase: BN843_2320.
* Hexadecanoyl-[acp] => 3-Oxostearoyl-[acp]. Hexadecanoyl-[acp] + Malonyl-[acyl-carrier protein] <=> 3-Oxostearoyl-[acp] + Acyl-carrier protein + CO2 (R07762, EC 2.3.1.179). Catalysed by 3-oxoacyl-[acyl-carrier-protein] synthase II: BN843_8880.
* 3-Oxostearoyl-[acp] => (3R)-3-Hydroxyoctadecanoyl-[acyl-carrier protein]. 3-Oxostearoyl-[acp] + NADPH + H+ <=> (3R)-3-Hydroxyoctadecanoyl-[acyl-carrier protein] + NADP+ (R07763, EC 1.1.1.100). Catalysed by 3-oxoacyl-[acyl-carrier protein] reductase: BN843_11390, BN843_11880.
* (3R)-3-Hydroxyoctadecanoyl-[acyl-carrier protein] => (2E)-Octadecenoyl-[acp]. (3R)-3-Hydroxyoctadecanoyl-[acyl-carrier protein] <=> (2E)-Octadecenoyl-[acp] + H2O (R07764, EC 2.3.1.-, 4.2.1.-). Catalysed by 3-hydroxyacyl-[acyl-carrier-protein] dehydratase: BN843_21360.
* (2E)-Octadecenoyl-[acp] => Octadecanoyl-[acyl-carrier protein]. (2E)-Octadecenoyl-[acp] + NADH + H+ <=> Octadecanoyl-[acyl-carrier protein] + NAD+ (R07765, EC 1.3.1.9). Catalysed by enoyl-[acyl-carrier protein] reductase I: BN843_9150.

Modules complete in this genome
* beta-Oxidation, acyl-CoA synthesis (M00086)
* Fatty acid biosynthesis, initiation (M00082)
* Fatty acid biosynthesis, elongation (M00083)
